Pathway: Pyrimidine metabolism - Pseudoalteromonas maricaloris SCSIO 43202
KEGG pathway pfli00240
Organism: Pseudoalteromonas maricaloris SCSIO 43202 (Prokaryotes > Bacteria > other Gammaproteobacteria > Pseudoalteromonas)
Derived from the reference map by orthology, which does not show that the pathway is active here.
Class: Metabolism > Nucleotide metabolism

[Pyrimidine ribonucleotide biosynthesis, UMP => UDP/UTP,CDP/CTP (module M00052, complete in this genome)]
Step 1: UMP <=> UDP. ATP + UMP <=> ADP + UDP (R00158, EC 2.7.4.22). Catalysed by uridylate kinase: CTT31_11665.
Step 2: UDP <=> UTP. ATP + UDP <=> ADP + UTP (R00156, EC 2.7.4.6). Catalysed by nucleoside-diphosphate kinase: CTT31_03060.
Step 3: UTP => CTP. ATP + UTP + Ammonia <=> ADP + Orthophosphate + CTP (R00571, EC 6.3.4.2). Catalysed by CTP synthase: pyrG (CTT31_05630). Alternatively: ATP + UTP + L-Glutamine + H2O <=> ADP + Orthophosphate + CTP + L-Glutamate (R00573, EC 6.3.4.2). Catalysed by CTP synthase: pyrG.
Step 4: CTP <=> CDP. ATP + CDP <=> ADP + CTP (R00570, EC 2.7.4.6). Catalysed by nucleoside-diphosphate kinase: CTT31_03060.

[Deoxyribonucleotide biosynthesis, ADP/GDP/CDP/UDP => dATP/dGTP/dCTP/dUTP (module M00053, complete in this genome)]
Step 1: ADP => dADP. dADP + Thioredoxin disulfide + H2O <=> Thioredoxin + ADP (R02017, EC 1.17.4.1). Catalysed by ribonucleoside-diphosphate reductase alpha chain: CTT31_08550; ribonucleoside-diphosphate reductase beta chain: CTT31_08545.
Step 2: dADP => dATP. ATP + dADP <=> ADP + dATP (R01137, EC 2.7.4.6). Catalysed by nucleoside-diphosphate kinase: CTT31_03060.
Step 3: New starting compound: GDP => dGDP. dGDP + Thioredoxin disulfide + H2O <=> GDP + Thioredoxin (R02019, EC 1.17.4.1). Catalysed by ribonucleoside-diphosphate reductase alpha chain: CTT31_08550; ribonucleoside-diphosphate reductase beta chain: CTT31_08545.
Step 4: dGDP => dGTP. ATP + dGDP <=> ADP + dGTP (R01857, EC 2.7.4.6). Catalysed by nucleoside-diphosphate kinase: CTT31_03060.
Step 5: New starting compound: CDP => dCDP. dCDP + Thioredoxin disulfide + H2O <=> Thioredoxin + CDP (R02024, EC 1.17.4.1). Catalysed by ribonucleoside-diphosphate reductase alpha chain: CTT31_08550; ribonucleoside-diphosphate reductase beta chain: CTT31_08545.
Step 6: dCDP <=> dCTP. ATP + dCDP <=> ADP + dCTP (R02326, EC 2.7.4.6). Catalysed by nucleoside-diphosphate kinase: CTT31_03060.
Step 7: New starting compound: UDP => dUDP. dUDP + Thioredoxin disulfide + H2O <=> Thioredoxin + UDP (R02018, EC 1.17.4.1). Catalysed by ribonucleoside-diphosphate reductase alpha chain: CTT31_08550; ribonucleoside-diphosphate reductase beta chain: CTT31_08545.
Step 8: dUDP <=> dUTP. ATP + dUDP <=> ADP + dUTP (R02331, EC 2.7.4.6). Catalysed by nucleoside-diphosphate kinase: CTT31_03060.

[De novo pyrimidine biosynthesis, glutamine (+ PRPP) => UMP (module M00051, partly present)]
Step 1: L-Glutamine => Carbamoyl phosphate. 2 ATP + L-Glutamine + HCO3- + H2O <=> 2 ADP + Orthophosphate + L-Glutamate + Carbamoyl phosphate (R00575, EC 6.3.5.5). Catalysed by carbamoyl-phosphate synthase large subunit: carB (CTT31_07050); carbamoyl-phosphate synthase small subunit: CTT31_07045.
Step 2: Carbamoyl phosphate => N-Carbamoyl-L-aspartate. Carbamoyl phosphate + L-Aspartate <=> Orthophosphate + N-Carbamoyl-L-aspartate (R01397, EC 2.1.3.2). Catalysed by aspartate carbamoyltransferase catalytic subunit: CTT31_13935, CTT31_17575.
Step 3: N-Carbamoyl-L-aspartate <=> (S)-Dihydroorotate. (S)-Dihydroorotate + H2O <=> N-Carbamoyl-L-aspartate (R01993, EC 3.5.2.3). Catalysed by dihydroorotase: CTT31_12530.
Step 4: (S)-Dihydroorotate <=> Orotate. (S)-Dihydroorotate + Quinone <=> Orotate + Hydroquinone (R01868, EC 1.3.5.2). Catalysed by dihydroorotate dehydrogenase: CTT31_08160.
Step 5: Orotate + 5-Phospho-alpha-D-ribose 1-diphosphate <=> Orotidine 5'-phosphate. Orotidine 5'-phosphate + Diphosphate <=> Orotate + 5-Phospho-alpha-D-ribose 1-diphosphate (R01870, EC 2.4.2.10). Catalysed by orotate phosphoribosyltransferase: CTT31_03020.
Step 6: Orotidine 5'-phosphate => UMP. Orotidine 5'-phosphate <=> UMP + CO2 (R00965, EC 4.1.1.23). Catalysed by orotidine-5'-phosphate decarboxylase: CTT31_08605.

[Pyrimidine deoxyribonucleotide biosynthesis, UDP => dTTP (module M00938, partly present)]
Step 1: UDP => dUDP. Reaction R02018 (CTT31_08550, CTT31_08545), as in step 7 of module M00053.
Step 2: dUDP <=> dUTP. Reaction R02331 (CTT31_03060), as in step 8 of module M00053.
Step 3: dUTP => dUMP. Reaction R02100. No gene is listed for this step.
Step 4: dUMP => dTMP. dUMP + 5,10-Methylenetetrahydrofolate <=> Dihydrofolate + dTMP (R02101, EC 2.1.1.45). Catalysed by thymidylate synthase: CTT31_05675.
Step 5: dTMP => dTDP. ATP + dTMP <=> ADP + dTDP (R02094, EC 2.7.4.9). Catalysed by dTMP kinase: CTT31_09550.
Step 6: dTDP <=> dTTP. ATP + dTDP <=> ADP + dTTP (R02093, EC 2.7.4.6). Catalysed by nucleoside-diphosphate kinase: CTT31_03060.

[Further reactions]
* 3-Ureidopropionate => beta-Alanine. 3-Ureidopropionate + H2O <=> beta-Alanine + CO2 + Ammonia (R00905, EC 3.5.1.6). Catalysed by beta-ureidopropionase / N-carbamoyl-L-amino-acid hydrolase: CTT31_17590.
* (R)-3-Ureidoisobutyrate => (R)-3-Amino-2-methylpropanoate. (R)-3-Ureidoisobutyrate + H2O <=> (R)-3-Amino-2-methylpropanoate + CO2 + Ammonia (R04666, EC 3.5.1.6). Catalysed by beta-ureidopropionase / N-carbamoyl-L-amino-acid hydrolase: CTT31_17590.
* Uracil => UMP. UMP + Diphosphate <=> Uracil + 5-Phospho-alpha-D-ribose 1-diphosphate (R00966, EC 2.4.2.9). Catalysed by uracil phosphoribosyltransferase: CTT31_08520.
* UMP => Uridine. UMP + H2O <=> Uridine + Orthophosphate (R00963, EC 3.1.3.5, 3.1.3.-). Catalysed by 5'-nucleotidase: CTT31_12995; 5'/3'-nucleotidase: CTT31_03255; pyrimidine 5'-nucleotidase: CTT31_02340; 5'-nucleotidase / UDP-sugar diphosphatase: ushA (CTT31_20160).
* Uridine => UMP. ATP + Uridine <=> ADP + UMP (R00964, EC 2.7.1.48). Catalysed by uridine kinase: CTT31_23175.
* UMP => Uracil. UMP + H2O <=> Uracil + D-Ribose 5-phosphate (R12955, EC 3.2.2.10). Catalysed by pyrimidine/purine-5'-nucleotide nucleosidase: CTT31_21170.
* Uridine => UMP. UTP + Uridine <=> UDP + UMP (R00967). Catalysed by uridine kinase: CTT31_23175.
* Uridine => UMP. GTP + Uridine <=> GDP + UMP (R00968, EC 2.7.1.48). Catalysed by uridine kinase: CTT31_23175.
* Uridine => UMP. ITP + Uridine <=> IDP + UMP (R00970). Catalysed by uridine kinase: CTT31_23175.
* Uridine <=> Uracil. Uridine + Orthophosphate <=> Uracil + alpha-D-Ribose 1-phosphate (R01876, EC 2.4.2.3). Catalysed by uridine phosphorylase: CTT31_20090.
* Uridine => UMP. dGTP + Uridine <=> dGDP + UMP (R01880). Catalysed by uridine kinase: CTT31_23175.
* Uridine => UMP. dTTP + Uridine <=> dTDP + UMP (R02097). Catalysed by uridine kinase: CTT31_23175.
* Uridine => UMP. dCTP + Uridine <=> dCDP + UMP (R02327). Catalysed by uridine kinase: CTT31_23175.
* Uridine => UMP. dUTP + Uridine <=> dUDP + UMP (R02332). Catalysed by uridine kinase: CTT31_23175.
* dUMP => dUDP. ATP + dUMP <=> ADP + dUDP (R02098, EC 2.7.4.9). Catalysed by dTMP kinase: CTT31_09550.
* dUMP => Deoxyuridine. dUMP + H2O <=> Deoxyuridine + Orthophosphate (R02102, EC 3.1.3.5, 3.1.3.-). Catalysed by 5'-nucleotidase: CTT31_12995; 5'/3'-nucleotidase: CTT31_03255; pyrimidine 5'-nucleotidase: CTT31_02340; 5'-nucleotidase / UDP-sugar diphosphatase: ushA.
* Deoxyuridine => dUMP. ATP + Deoxyuridine <=> ADP + dUMP (R02099, EC 2.7.1.21). Catalysed by thymidine kinase: CTT31_19125.
* Deoxyuridine <=> Uracil. Deoxyuridine + Orthophosphate <=> Uracil + 2-Deoxy-D-ribose 1-phosphate (R02484, EC 2.4.2.3). Catalysed by uridine phosphorylase: CTT31_20090.
* dTMP => Thymidine. dTMP + H2O <=> Thymidine + Orthophosphate (R01569, EC 3.1.3.5, 3.1.3.-). Catalysed by 5'-nucleotidase: CTT31_12995; 5'/3'-nucleotidase: CTT31_03255; pyrimidine 5'-nucleotidase: CTT31_02340; 5'-nucleotidase / UDP-sugar diphosphatase: ushA.
* Thymidine => dTMP. ATP + Thymidine <=> ADP + dTMP (R01567, EC 2.7.1.21). Catalysed by thymidine kinase: CTT31_19125.
* dTMP => Thymine. dTMP + H2O <=> Thymine + 2-Deoxy-D-ribose 1-phosphate (R12956, EC 3.2.2.10). Catalysed by pyrimidine/purine-5'-nucleotide nucleosidase: CTT31_21170.
* dTTP => dTMP. dTTP + H2O <=> dTMP + Diphosphate (R11323, EC 3.6.1.9, 3.6.1.-). Catalysed by nucleoside triphosphate diphosphatase: CTT31_05625; nucleoside triphosphate pyrophosphatase: CTT31_16485.
* UTP => UMP. UTP + H2O <=> UMP + Diphosphate (R00662, EC 3.6.1.9, 3.6.1.-). Catalysed by nucleoside triphosphate diphosphatase: CTT31_05625; nucleoside triphosphate pyrophosphatase: CTT31_16485; UTP pyrophosphatase: CTT31_11105.
* CTP => CMP. CTP + H2O <=> CMP + Diphosphate (R00515, EC 3.6.1.9, 3.6.1.-). Catalysed by nucleoside triphosphate diphosphatase: CTT31_05625; nucleoside triphosphate pyrophosphatase: CTT31_16485.
* CMP => Cytosine. CMP + H2O <=> Cytosine + D-Ribose 5-phosphate (R00510, EC 3.2.2.10). Catalysed by pyrimidine/purine-5'-nucleotide nucleosidase: CTT31_21170.
* Cytosine => Uracil. Cytosine + H2O <=> Uracil + Ammonia (R00974, EC 3.5.4.1). Catalysed by cytosine/creatinine deaminase: CTT31_11185.
* Cytidine => CMP. ATP + Cytidine <=> ADP + CMP (R00513, EC 2.7.1.48). Catalysed by uridine kinase: CTT31_23175.
* CMP => Cytidine. CMP + H2O <=> Cytidine + Orthophosphate (R00511, EC 3.1.3.5, 3.1.3.-). Catalysed by 5'-nucleotidase: CTT31_12995; 5'/3'-nucleotidase: CTT31_03255; pyrimidine 5'-nucleotidase: CTT31_02340; 5'-nucleotidase / UDP-sugar diphosphatase: ushA.
* Cytidine => CMP. UTP + Cytidine <=> UDP + CMP (R00516). Catalysed by uridine kinase: CTT31_23175.
* CMP <=> CDP. ATP + CMP <=> ADP + CDP (R00512, EC 2.7.4.25). Catalysed by CMP/dCMP kinase: CTT31_08580.
* dCMP => Deoxycytidine. dCMP + H2O <=> Deoxycytidine + Orthophosphate (R01664, EC 3.1.3.5, 3.1.3.-). Catalysed by 5'-nucleotidase: CTT31_12995; 5'/3'-nucleotidase: CTT31_03255; pyrimidine 5'-nucleotidase: CTT31_02340; 5'-nucleotidase / UDP-sugar diphosphatase: ushA.
* dCMP <=> dCDP. ATP + dCMP <=> ADP + dCDP (R01665, EC 2.7.4.25). Catalysed by CMP/dCMP kinase: CTT31_08580.
* 2'-Deoxy-5-hydroxymethylcytidine-5'-diphosphate => 2'-Deoxy-5-hydroxymethylcytidine-5'-triphosphate. 2'-Deoxy-5-hydroxymethylcytidine-5'-diphosphate + ATP <=> 2'-Deoxy-5-hydroxymethylcytidine-5'-triphosphate + ADP (R00139, EC 2.7.4.6). Catalysed by nucleoside-diphosphate kinase: CTT31_03060.
* Deoxycytidine => Deoxyuridine. Deoxycytidine + H2O <=> Deoxyuridine + Ammonia (R02485, EC 3.5.4.5). Catalysed by cytidine deaminase: CTT31_20085.
* dCTP => dUTP. dCTP + H2O <=> dUTP + Ammonia (R02325, EC 3.5.4.13). Catalysed by dCTP deaminase: CTT31_07875.
* Cytidine => CMP. GTP + Cytidine <=> GDP + CMP (R00517, EC 2.7.1.48). Catalysed by uridine kinase: CTT31_23175.
* Cytidine => CMP. dATP + Cytidine <=> dADP + CMP (R01548). Catalysed by uridine kinase: CTT31_23175.
* Cytidine => Uridine. Cytidine + H2O <=> Uridine + Ammonia (R01878, EC 3.5.4.5). Catalysed by cytidine deaminase: CTT31_20085.
* Cytidine => CMP. dGTP + Cytidine <=> dGDP + CMP (R02091). Catalysed by uridine kinase: CTT31_23175.
* Cytidine => CMP. dCTP + Cytidine <=> dCDP + CMP (R02371). Catalysed by uridine kinase: CTT31_23175.
* Cytidine => CMP. dUTP + Cytidine <=> dUDP + CMP (R02372). Catalysed by uridine kinase: CTT31_23175.
* 5-Methylcytosine => Thymine. 5-Methylcytosine + H2O <=> Thymine + Ammonia (R01411, EC 3.5.4.1). Catalysed by cytosine/creatinine deaminase: CTT31_11185.
* 2',3'-Cyclic UMP => 3'-UMP. 2',3'-Cyclic UMP + H2O <=> 3'-UMP (R03538, EC 3.1.4.16). Catalysed by 2',3'-cyclic-nucleotide 2'-phosphodiesterase / 3'-nucleotidase: CTT31_08780.
* 3'-UMP => Uridine. 3'-UMP + H2O <=> Uridine + Orthophosphate (R01877, EC 3.1.3.6). Catalysed by 2',3'-cyclic-nucleotide 2'-phosphodiesterase / 3'-nucleotidase: CTT31_08780; 5'/3'-nucleotidase: CTT31_03255.
* 2',3'-Cyclic CMP => 3'-CMP. 2',3'-Cyclic CMP + H2O <=> 3'-CMP (R03929, EC 3.1.4.16). Catalysed by 2',3'-cyclic-nucleotide 2'-phosphodiesterase / 3'-nucleotidase: CTT31_08780.
* 3'-CMP => Cytidine. 3'-CMP + H2O <=> Cytidine + Orthophosphate (R02370, EC 3.1.3.6). Catalysed by 2',3'-cyclic-nucleotide 2'-phosphodiesterase / 3'-nucleotidase: CTT31_08780; 5'/3'-nucleotidase: CTT31_03255.

[Modules complete in this genome]
* Pyrimidine ribonucleotide biosynthesis, UMP => UDP/UTP,CDP/CTP (M00052)
* Deoxyribonucleotide biosynthesis, ADP/GDP/CDP/UDP => dATP/dGTP/dCTP/dUTP (M00053)
